De Novo Triacylglycerol Biosynthesis TG(22:0/20:3(5Z,8Z,11Z)/22:6(4Z,7Z,10Z,13Z,16Z,19Z)) (PW171284)

Organism: Rattus norvegicus
Category: Metabolic
Propagated by homology from PW020638

Reactions among these elements
1. Dihydroxyacetone phosphate + NADH => Glycerol 3-phosphate + NAD; catalysed by Glycerol-3-phosphate dehydrogenase [NAD(+)], cytoplasmic
2. Docosanoyl-CoA + Glycerol 3-phosphate => Coenzyme A + LysoPA(22:0/0:0); catalysed by Glycerol-3-phosphate acyltransferase (Gpat2)
3. LysoPA(22:0/0:0) + Meadoyl-CoA => Coenzyme A + PA(22:0/20:3(5Z,8Z,11Z)); catalysed by 1-Acyl-sn-glycerol-3-phosphate acyltransferase
4. PA(22:0/20:3(5Z,8Z,11Z)) + Water => DG(22:0/20:3(5Z,8Z,11Z)/0:0) + Phosphate; catalysed by Phosphatidate phosphatase
5. DG(22:0/20:3(5Z,8Z,11Z)/0:0) + Docosahexaenoyl-CoA => TG(22:0/20:3(5Z,8Z,11Z)/22:6(4Z,7Z,10Z,13Z,16Z,19Z)) + Coenzyme A; catalysed by Diacylglycerol O-acyltransferase

Proteins
Glycerol-3-phosphate dehydrogenase [NAD(+)], cytoplasmic (Gpd1, Q5I0F4)

Metabolites
Coenzyme A; DG(22:0/20:3(5Z,8Z,11Z)/0:0); Dihydroxyacetone phosphate; Docosahexaenoyl-CoA; Docosanoyl-CoA; Glycerol 3-phosphate; Hydrogen Ion; LysoPA(22:0/0:0); Meadoyl-CoA; NAD; NADH; PA(22:0/20:3(5Z,8Z,11Z)); Phosphate; TG(22:0/20:3(5Z,8Z,11Z)/22:6(4Z,7Z,10Z,13Z,16Z,19Z)); Water

Summary
A triglyceride (TG, triacylglycerol, TAG, or triacylglyceride) is an ester derived from glycerol and three fatty acids. Triglycerides are the main constituents of body fat in humans and other animals, as well as vegetable fat. They are also present in the blood to enable the bidirectional transference of adipose fat and blood glucose from the liver, and are a major component of human skin oils. (Wikipedia) De novo biosynthesis of triglycerides is also known as the phosphatidic acid pathway, and it is mainly associated with the liver and adipose tissue. All membrane-localized enzymes are coloured dark green in the image. First, dihydroxyacetone phosphate (or glycerone phosphate) from glycolysis is used by the cytosolic enzyme glycerol-3-phosphate dehydrogenase [NAD(+)] to synthesize sn-glycerol 3-phosphate. Second, the mitochondrial outer membrane enzyme glycerol-3-phosphate acyltransferase esterifies an acyl-group to the sn-1 position of sn-glycerol 3-phosphate to form 1-acyl-sn-glycerol 3-phosphate (lysophosphatidic acid or LPA). The next three steps are localized to the endoplasmic reticulum membrane. The enzyme 1-acyl-sn-glycerol-3-phosphate acyltransferase converts LPA into phosphatidic acid (1,2-diacyl-sn-glycerol 3-phosphate) by esterifying an acyl-group to the sn-2 position of the glycerol backbone. Next, magnesium-dependent phosphatidate phosphatase catalyzes the conversion of phosphatidic acid into diacylglycerol. Last, the enzyme diacylglycerol O-acyltransferase synthesizes triacylglycerol from diacylglycerol and a fatty acyl-CoA.